KBase model GCF_000166415.1: Histidine metabolism
Organism: Halanaerobium hydrogeniformans
10 reactions and 11 genes.
The model file names no subsystems; reactions are grouped by the subsystem or pathway that their identifiers have in BiGG, VMH, KEGG or MetaCyc, so a group may be only a fragment of its pathway.

1. 5-Amino-2-oxopentanoate:2-oxoglutarate aminotransferase (rxn02320_c0), EC 2.6.1.9
   2-Oxoglutarate + L-histidinol-phosphate <=> L-Glutamate + imidazole acetol-phosphate  (cytosol)
   Genes: HALSA_RS11610 and HALSA_RS01890

2. 1-(5-phospho-D-ribosyl)-ATP:diphosphate phospho-alpha-D-ribosyl-transferase (rxn00789_c0), EC 2.4.2.17
   ATP + PRPP => PPi + H+ + Phosphoribosyl-ATP  (cytosol)
   Genes: HALSA_RS11620 or HALSA_RS11625

3. Phosphoribosyl-ATP pyrophosphohydrolase (rxn02834_c0), EC 3.6.1.31
   H2O + Phosphoribosyl-ATP => PPi + 2 H+ + Phosphoribosyl-AMP  (cytosol)
   Genes: HALSA_RS11585

4. 1-(5-phospho-D-ribosyl)-AMP 1,6-hydrolase (rxn02835_c0), EC 3.5.4.19
   H2O + Phosphoribosyl-AMP <=> phosphoribosylformiminoaicar-phosphate  (cytosol)
   Genes: HALSA_RS11585

5. N-(5'-Phospho-D-ribosylformimino)-5-amino-1- (5''-phospho-D-ribosyl)-4-imidazolecarboxamide ketol-isomerase (rxn03175_c0), EC 5.3.1.16
   H+ + phosphoribosylformiminoaicar-phosphate <=> phosphoribulosylformimino-AICAR-phosphate  (cytosol)
   Genes: HALSA_RS11595

6. Imidazole-glycerol-3-phosphate synthase (rxn03135_c0), EC 2.4.2.-, 4.1.3.-, 4.3.2.10
   L-Glutamine + phosphoribulosylformimino-AICAR-phosphate => L-Glutamate + 2 H+ + D-erythro-imidazol-glycerol-phosphate + AICAR  (cytosol)
   Genes: HALSA_RS11600 and HALSA_RS11590

7. D-erythro-1-(Imidazol-4-yl)glycerol 3-phosphate hydro-lyase (rxn02473_c0), EC 4.2.1.19
   D-erythro-imidazol-glycerol-phosphate => H2O + imidazole acetol-phosphate  (cytosol)
   Genes: HALSA_RS11605

8. L-Histidinol-phosphate phosphohydrolase (rxn02160_c0), EC 3.1.3.15
   H2O + L-histidinol-phosphate => Phosphate + L-Histidinol  (cytosol)
   Genes: HALSA_RS11630

9. L-Histidinol:NAD+ oxidoreductase (rxn02159_c0), EC 1.1.1.23
   NAD + L-Histidinol <=> NADH + H+ + L-Histidinal  (cytosol)
   Genes: HALSA_RS11615

10. L-Histidinal:NAD+ oxidoreductase (rxn00863_c0), EC 1.1.1.23
   H2O + NAD + L-Histidinal => NADH + 2 H+ + L-Histidine  (cytosol)
   Genes: HALSA_RS11615